Path2Models BMID000000142024: Glycolysis / Gluconeogenesis
Organism: Helicobacter pylori (strain P12)
33 reactions and 35 genes.
The model assigns no subsystems; reactions are grouped by the KEGG pathway of their KEGG reaction, so a group may be only a fragment of its pathway. Arrows are two-way because the pipeline did not curate directions.

1. D-fructose-1,6-bisphosphate D-glyceraldehyde-3-phosphate-lyase (glycerone-phosphate-forming), EC 4.1.2.13
   D-fructofuranose 1,6-bisphosphate(4-) <=> D-glyceraldehyde 3-phosphate + glycerone phosphate  (intracellular)
   Genes: HPP12_0173 or MetaCyc_GJ8D_180_MONOMER

2. D-glyceraldehyde-3-phosphate:NAD+ oxidoreductase (phosphorylating), EC 1.2.1.12, 1.2.1.13, 1.2.1.59
   H(+) + NADH(2-) + 3-phosphonato-D-glyceroyl phosphate(4-) <=> D-glyceraldehyde 3-phosphate + NAD(+) + phosphate  (intracellular)
   Genes: HPP12_0918 or HPP12_1309

3. D-glyceraldehyde-3-phosphate aldose-ketose-isomerase, EC 5.3.1.1
   glycerone phosphate <=> D-glyceraldehyde 3-phosphate  (intracellular)
   Genes: HPP12_0195 or MetaCyc_GJ8D_202_MONOMER

4. D-glyceraldehyde-3-phosphate:NADP+ oxidoreductase (phosphorylating), EC 1.2.1.13, 1.2.1.59
   H(+) + 3-phosphonato-D-glyceroyl phosphate(4-) + NADPH <=> NADP(+) + D-glyceraldehyde 3-phosphate + phosphate  (intracellular)
   Genes: HPP12_0918 or HPP12_1309 or MetaCyc_GJ8D_936_MONOMER or MetaCyc_GJ8D_1349_MONOMER

5. D-glyceraldehyde 3-phosphate:NADP+ oxidoreductase, EC 1.2.1.9
   H2O + NADP(+) + D-glyceraldehyde 3-phosphate <=> 2 H(+) + 3-phospho-D-glycerate + NADPH  (intracellular)
   Genes: MetaCyc_GJ8D_936_MONOMER or MetaCyc_GJ8D_1349_MONOMER

6. 2-Phospho-D-glycerate 2,3-phosphomutase, EC 5.4.2.1, 5.4.2.4
   3-phospho-D-glycerate <=> 2-phospho-D-glycerate  (intracellular)
   Genes: HPP12_0970 or MetaCyc_GJ8D_992_MONOMER

7. 2-phospho-D-glycerate hydro-lyase (phosphoenolpyruvate-forming), EC 4.2.1.11
   H2O + phosphoenolpyruvate <=> 2-phospho-D-glycerate  (intracellular)
   Genes: HPP12_0153 or MetaCyc_GJ8D_160_MONOMER

8. ATP:3-phospho-D-glycerate 1-phosphotransferase, EC 2.7.2.3
   3-phosphonato-D-glyceroyl phosphate(4-) + ADP <=> 3-phospho-D-glycerate + ATP  (intracellular)
   Genes: HPP12_1308 or MetaCyc_GJ8D_1348_MONOMER

9. enzyme N6-(dihydrolipoyl)lysine:NAD+ oxidoreductase, EC 1.8.1.4
   H(+) + NADH(2-) + Enzyme N6-(lipoyl)lysine <=> dihydrolipoylprotein + NAD(+)  (intracellular)
   Genes: HPP12_0595 or HPP12_0596 or HPP12_0597 or HPP12_0598 or HPP12_1073 or HPP12_1074 or HPP12_1075 or HPP12_1076

10. acetyl-CoA:enzyme N6-(dihydrolipoyl)lysine S-acetyltransferase, EC 2.3.1.12
   dihydrolipoylprotein + acetyl-CoA(4-) <=> CoA + [Dihydrolipoyllysine-residue acetyltransferase] S-acetyldihydrolipoyllysine  (intracellular)
   Genes: HPP12_1073 or HPP12_1074 or HPP12_1075 or HPP12_1076

11. R03270, EC 1.2.4.1
   H(+) + [Dihydrolipoyllysine-residue acetyltransferase] S-acetyldihydrolipoyllysine + Thiamine diphosphate <=> 2-Hydroxyethyl-ThPP + Enzyme N6-(lipoyl)lysine  (intracellular)
   Genes: HPP12_1073 or HPP12_1074 or HPP12_1075 or HPP12_1076

12. pyruvate:thiamin diphosphate acetaldehydetransferase (decarboxylating), EC 1.2.4.1, 2.2.1.6, 4.1.1.1
   H(+) + H(+) + pyruvate + Thiamine diphosphate <=> CO(2) + 2-Hydroxyethyl-ThPP  (intracellular)
   Genes: HPP12_1073 or HPP12_1074 or HPP12_1075 or HPP12_1076

13. pyruvate:ferredoxin 2-oxidoreductase (CoA-acetylating), EC 1.2.7.-, 1.2.7.1
   H(+) + CO(2) + reduced ferredoxin + acetyl-CoA(4-) <=> CoA + oxidized ferredoxin + pyruvate  (intracellular)
   Genes: HPP12_1073 or HPP12_1074 or HPP12_1075 or HPP12_1076 or MetaCyc_GJ8D_1107_MONOMER

14. ATP:pyruvate 2-O-phosphotransferase, EC 2.7.1.40
   pyruvate + ATP <=> H(+) + ADP + phosphoenolpyruvate  (intracellular)
   Genes: HPP12_0199 or HPP12_0121

15. ethanol:NAD+ oxidoreductase, EC 1.1.1.1, 1.1.1.6, 1.1.1.71, 1.1.1.78
   H(+) + NADH(2-) + acetaldehyde <=> ethanol + NAD(+)  (intracellular)
   Genes: MetaCyc_GJ8D_1100_MONOMER

16. D-Fructose-1,6-bisphosphate 1-phosphohydrolase, EC 3.1.3.11
   H2O + D-fructofuranose 1,6-bisphosphate(4-) <=> beta-D-fructofuranose 6-phosphate(2-) + phosphate  (intracellular)
   Genes: HPP12_1525 or MetaCyc_GJ8D_1569_MONOMER

17. alpha-D-Glucose 6-phosphate ketol-isomerase, EC 5.3.1.9
   beta-D-fructofuranose 6-phosphate(2-) <=> alpha-D-glucose 6-phosphate(2-)  (intracellular)
   Genes: HPP12_1132 or MetaCyc_GJ8D_1164_MONOMER

18. alpha-D-Glucose 1-phosphate 1,6-phosphomutase, EC 5.4.2.10, 5.4.2.2, 5.4.2.5, 5.4.2.6, 5.4.2.8
   alpha-D-glucose 6-phosphate(2-) <=> alpha-D-glucose 1-phosphate(2-)  (intracellular)
   Genes: HPP12_1241

19. alpha-D-Glucose 6-phosphate ketol-isomerase, EC 5.1.3.15, 5.3.1.9
   alpha-D-glucose 6-phosphate(2-) <=> beta-D-glucose 6-phosphate(2-)  (intracellular)
   Genes: HPP12_1132

20. D-glucose-6-phosphate aldose-ketose-isomerase, EC 5.3.1.9
   beta-D-fructofuranose 6-phosphate(2-) <=> beta-D-glucose 6-phosphate(2-)  (intracellular)
   Genes: HPP12_1132 or MetaCyc_GJ8D_1164_MONOMER

21. ATP:beta-D-glucose 6-phosphotransferase, EC 2.7.1.1, 2.7.1.2
   H(+) + beta-D-glucose 6-phosphate(2-) + ADP <=> beta-D-glucose + ATP  (intracellular)
   Genes: HPP12_1068 or MetaCyc_GJ8D_1099_MONOMER

22. Polyphosphate:D-glucose 6-phosphotransferase, EC 2.7.1.63
   beta-D-glucose + an oligophosphate <=> an oligophosphate + beta-D-glucose 6-phosphate(2-)  (intracellular)
   Genes: HPP12_1068

23. Polyphosphate:D-glucose 6-phosphotransferase, EC 2.7.1.63
   an oligophosphate + alpha-D-glucose <=> an oligophosphate + alpha-D-glucose 6-phosphate(2-)  (intracellular)
   Genes: HPP12_1068

24. ATP:alpha-D-glucose 6-phosphotransferase, EC 2.7.1.1, 2.7.1.2
   H(+) + alpha-D-glucose 6-phosphate(2-) + ADP <=> ATP + alpha-D-glucose  (intracellular)
   Genes: HPP12_1068

25. alpha-D-Glucose 6-phosphate phosphohydrolase, EC 3.1.3.9
   H2O + alpha-D-glucose 6-phosphate(2-) <=> phosphate + alpha-D-glucose  (intracellular)
   Genes: HPP12_1068

26. ADP:D-glucose 6-phosphotransferase, EC 2.7.1.147
   H(+) + AMP + alpha-D-glucose 6-phosphate(2-) <=> ADP + alpha-D-glucose  (intracellular)
   Genes: HPP12_1068

27. D-glucose 1-epimerase, EC 5.1.3.3
   beta-D-glucose <=> alpha-D-glucose  (intracellular)

28. ADP:D-glucose 6-phosphotransferase, EC 2.7.1.147
   H(+) + AMP + beta-D-glucose 6-phosphate(2-) <=> beta-D-glucose + ADP  (intracellular)
   Genes: HPP12_1068

29. ATP:D-fructose-6-phosphate 1-phosphotransferase, EC 2.7.1.11
   H(+) + D-fructofuranose 1,6-bisphosphate(4-) + ADP <=> ATP + beta-D-fructofuranose 6-phosphate(2-)  (intracellular)
   Genes: HPP12_1525

30. ADP:D-fructose-6-phosphate 1-phosphotransferase, EC 2.7.1.146
   H(+) + AMP + D-fructofuranose 1,6-bisphosphate(4-) <=> ADP + beta-D-fructofuranose 6-phosphate(2-)  (intracellular)
   Genes: HPP12_1525

31. 3-phospho-D-glycerate 1,2-phosphomutase, EC 5.4.2.1, 5.4.2.4
   H(+) + 2,3-bisphosphonato-D-glycerate(5-) <=> 3-phosphonato-D-glyceroyl phosphate(4-)  (intracellular)
   Genes: MetaCyc_GJ8D_992_MONOMER

32. Acetate:CoA ligase (AMP-forming), EC 6.2.1.1
   diphosphate(3-) + AMP + acetyl-CoA(4-) <=> CoA + acetate + ATP  (intracellular)
   Genes: HPP12_0399 or MetaCyc_GJ8D_412_MONOMER

33. Acetate:CoA ligase (ADP-forming), EC 6.2.1.13
   CoA + acetate + ATP <=> acetyl-CoA(4-) + ADP + phosphate  (intracellular)
   Genes: HPP12_0399 or MetaCyc_GJ8D_412_MONOMER

Genes: HPP12_0173, MetaCyc_GJ8D_180_MONOMER, HPP12_0153, MetaCyc_GJ8D_160_MONOMER, HPP12_0970, MetaCyc_GJ8D_992_MONOMER, HPP12_0918, HPP12_1309, HPP12_0195, MetaCyc_GJ8D_202_MONOMER, HPP12_1525, MetaCyc_GJ8D_1569_MONOMER, HPP12_1132, MetaCyc_GJ8D_1164_MONOMER, HPP12_1241, HPP12_1068, MetaCyc_GJ8D_1099_MONOMER, HPP12_1308, MetaCyc_GJ8D_1348_MONOMER, HPP12_1073, HPP12_1074, HPP12_1075, HPP12_1076, MetaCyc_GJ8D_1107_MONOMER, HPP12_0399, MetaCyc_GJ8D_412_MONOMER, HPP12_0199, HPP12_0121, MetaCyc_GJ8D_936_MONOMER, MetaCyc_GJ8D_1349_MONOMER, HPP12_0595, HPP12_0596, HPP12_0597, HPP12_0598, MetaCyc_GJ8D_1100_MONOMER